Reactions with no subsystem in Komagataella phaffii GS115 (part 91 of 128)
Subsystem of pcSecPichia (edkerk/pcSecYeastSpecies), a genome-scale metabolic model of Komagataella phaffii GS115. It holds 18061 reactions and 849 genes.

15425. r_PAS_chr1-4_0632_peptide_translation
   3930 H2O + 1965 ATP + 1965 GTP + 20 L-Tyrosyl-tRNA(Tyr) + 104 L-Alanyl-tRNA(Ala) + 41 L-Arginyl-tRNA(Arg) + 50 L-Asparaginyl-tRNA(Asn) + 11 L-Cysteinyl-tRNA(Cys) + 25 L-Glutaminyl-tRNA(Gln) + 79 Glycyl-tRNA(Gly) + 19 L-Histidyl-tRNA(His) + 62 L-Isoleucyl-tRNA(Ile) + 89 L-Leucyl-tRNA(Leu) + 68 L-Lysine-tRNA (Lys) + 16 L-Methionyl-tRNA (Met) + 28 L-Phenylalanyl-tRNA(Phe) + 53 L-Prolyl-tRNA(Pro) + 65 L-Seryl-tRNA(Ser) + 57 L-Threonyl-tRNA(Thr) + 2 L-Tryptophanyl-tRNA(Trp) + 90 L-Valyl-tRNA(Val) + 45 L-Aspartyl-tRNA(Asp) + 58 L-Glutamyl-tRNA(Glu) → 3930 H+ + 3930 Phosphate + 1965 ADP + 1965 GDP + 20 tRNA(Tyr) + 104 tRNA(Ala) + 41 tRNA(Arg) + 50 tRNA(Asn) + 11 tRNA(Cys) + 25 tRNA(Gln) + 79 tRNA(Gly) + 19 tRNA(His) + 62 tRNA(Ile) + 89 tRNA(Leu) + 68 tRNA(Lys) + 16 tRNA(Met) + 28 tRNA(Phe) + 53 tRNA(Pro) + 65 tRNA(Ser) + 57 tRNA(Thr) + 2 tRNA(Trp) + 90 tRNA(Val) + 45 tRNA(Asp) + 58 tRNA (Glu) + PAS_chr1-4_0632_peptide  (cytoplasm)

15426. r_PAS_chr1-4_0644_peptide_translation
   2750 H2O + 1375 ATP + 1375 GTP + 17 L-Tyrosyl-tRNA(Tyr) + 36 L-Alanyl-tRNA(Ala) + 25 L-Arginyl-tRNA(Arg) + 44 L-Asparaginyl-tRNA(Asn) + 5 L-Cysteinyl-tRNA(Cys) + 36 L-Glutaminyl-tRNA(Gln) + 35 Glycyl-tRNA(Gly) + 12 L-Histidyl-tRNA(His) + 65 L-Isoleucyl-tRNA(Ile) + 69 L-Leucyl-tRNA(Leu) + 58 L-Lysine-tRNA (Lys) + 11 L-Methionyl-tRNA (Met) + 25 L-Phenylalanyl-tRNA(Phe) + 34 L-Prolyl-tRNA(Pro) + 52 L-Seryl-tRNA(Ser) + 40 L-Threonyl-tRNA(Thr) + 40 L-Valyl-tRNA(Val) + 42 L-Aspartyl-tRNA(Asp) + 41 L-Glutamyl-tRNA(Glu) → 2750 H+ + 2750 Phosphate + 1375 ADP + 1375 GDP + 17 tRNA(Tyr) + 36 tRNA(Ala) + 25 tRNA(Arg) + 44 tRNA(Asn) + 5 tRNA(Cys) + 36 tRNA(Gln) + 35 tRNA(Gly) + 12 tRNA(His) + 65 tRNA(Ile) + 69 tRNA(Leu) + 58 tRNA(Lys) + 11 tRNA(Met) + 25 tRNA(Phe) + 34 tRNA(Pro) + 52 tRNA(Ser) + 40 tRNA(Thr) + 40 tRNA(Val) + 42 tRNA(Asp) + 41 tRNA (Glu) + PAS_chr1-4_0644_peptide  (cytoplasm)

15427. r_PAS_chr1-4_0645_peptide_translation
   2210 H2O + 1105 ATP + 1105 GTP + 19 L-Tyrosyl-tRNA(Tyr) + 32 L-Alanyl-tRNA(Ala) + 28 L-Arginyl-tRNA(Arg) + 22 L-Asparaginyl-tRNA(Asn) + 5 L-Cysteinyl-tRNA(Cys) + 24 L-Glutaminyl-tRNA(Gln) + 29 Glycyl-tRNA(Gly) + 10 L-Histidyl-tRNA(His) + 35 L-Isoleucyl-tRNA(Ile) + 54 L-Leucyl-tRNA(Leu) + 47 L-Lysine-tRNA (Lys) + 9 L-Methionyl-tRNA (Met) + 27 L-Phenylalanyl-tRNA(Phe) + 31 L-Prolyl-tRNA(Pro) + 37 L-Seryl-tRNA(Ser) + 32 L-Threonyl-tRNA(Thr) + 7 L-Tryptophanyl-tRNA(Trp) + 39 L-Valyl-tRNA(Val) + 32 L-Aspartyl-tRNA(Asp) + 33 L-Glutamyl-tRNA(Glu) → 2210 H+ + 2210 Phosphate + 1105 ADP + 1105 GDP + 19 tRNA(Tyr) + 32 tRNA(Ala) + 28 tRNA(Arg) + 22 tRNA(Asn) + 5 tRNA(Cys) + 24 tRNA(Gln) + 29 tRNA(Gly) + 10 tRNA(His) + 35 tRNA(Ile) + 54 tRNA(Leu) + 47 tRNA(Lys) + 9 tRNA(Met) + 27 tRNA(Phe) + 31 tRNA(Pro) + 37 tRNA(Ser) + 32 tRNA(Thr) + 7 tRNA(Trp) + 39 tRNA(Val) + 32 tRNA(Asp) + 33 tRNA (Glu) + PAS_chr1-4_0645_peptide  (cytoplasm)

15428. r_PAS_chr1-4_0659_peptide_translation
   686 H2O + 343 ATP + 343 GTP + 5 L-Tyrosyl-tRNA(Tyr) + 20 L-Alanyl-tRNA(Ala) + 3 L-Arginyl-tRNA(Arg) + 4 L-Asparaginyl-tRNA(Asn) + 2 L-Cysteinyl-tRNA(Cys) + L-Glutaminyl-tRNA(Gln) + 14 Glycyl-tRNA(Gly) + L-Histidyl-tRNA(His) + 11 L-Isoleucyl-tRNA(Ile) + 11 L-Leucyl-tRNA(Leu) + 12 L-Lysine-tRNA (Lys) + 2 L-Methionyl-tRNA (Met) + 8 L-Phenylalanyl-tRNA(Phe) + 12 L-Prolyl-tRNA(Pro) + 10 L-Seryl-tRNA(Ser) + 12 L-Threonyl-tRNA(Thr) + 2 L-Tryptophanyl-tRNA(Trp) + 22 L-Valyl-tRNA(Val) + 11 L-Aspartyl-tRNA(Asp) + 8 L-Glutamyl-tRNA(Glu) → 686 H+ + 686 Phosphate + 343 ADP + 343 GDP + 5 tRNA(Tyr) + 20 tRNA(Ala) + 3 tRNA(Arg) + 4 tRNA(Asn) + 2 tRNA(Cys) + tRNA(Gln) + 14 tRNA(Gly) + tRNA(His) + 11 tRNA(Ile) + 11 tRNA(Leu) + 12 tRNA(Lys) + 2 tRNA(Met) + 8 tRNA(Phe) + 12 tRNA(Pro) + 10 tRNA(Ser) + 12 tRNA(Thr) + 2 tRNA(Trp) + 22 tRNA(Val) + 11 tRNA(Asp) + 8 tRNA (Glu) + PAS_chr1-4_0659_peptide  (cytoplasm)

15429. r_PAS_chr1-4_0663_peptide_translation
   1106 H2O + 553 ATP + 553 GTP + 7 L-Tyrosyl-tRNA(Tyr) + 21 L-Alanyl-tRNA(Ala) + 11 L-Arginyl-tRNA(Arg) + 17 L-Asparaginyl-tRNA(Asn) + 2 L-Cysteinyl-tRNA(Cys) + 11 L-Glutaminyl-tRNA(Gln) + 13 Glycyl-tRNA(Gly) + 3 L-Histidyl-tRNA(His) + 15 L-Isoleucyl-tRNA(Ile) + 38 L-Leucyl-tRNA(Leu) + 20 L-Lysine-tRNA (Lys) + 7 L-Methionyl-tRNA (Met) + 13 L-Phenylalanyl-tRNA(Phe) + 9 L-Prolyl-tRNA(Pro) + 24 L-Seryl-tRNA(Ser) + 11 L-Threonyl-tRNA(Thr) + 3 L-Tryptophanyl-tRNA(Trp) + 20 L-Valyl-tRNA(Val) + 13 L-Aspartyl-tRNA(Asp) + 18 L-Glutamyl-tRNA(Glu) → 1106 H+ + 1106 Phosphate + 553 ADP + 553 GDP + 7 tRNA(Tyr) + 21 tRNA(Ala) + 11 tRNA(Arg) + 17 tRNA(Asn) + 2 tRNA(Cys) + 11 tRNA(Gln) + 13 tRNA(Gly) + 3 tRNA(His) + 15 tRNA(Ile) + 38 tRNA(Leu) + 20 tRNA(Lys) + 7 tRNA(Met) + 13 tRNA(Phe) + 9 tRNA(Pro) + 24 tRNA(Ser) + 11 tRNA(Thr) + 3 tRNA(Trp) + 20 tRNA(Val) + 13 tRNA(Asp) + 18 tRNA (Glu) + PAS_chr1-4_0663_peptide  (cytoplasm)

15430. r_PAS_chr1-4_0669_peptide_translation
   762 H2O + 381 ATP + 381 GTP + 8 L-Tyrosyl-tRNA(Tyr) + 5 L-Alanyl-tRNA(Ala) + 8 L-Arginyl-tRNA(Arg) + 6 L-Asparaginyl-tRNA(Asn) + 4 L-Cysteinyl-tRNA(Cys) + 5 L-Glutaminyl-tRNA(Gln) + 10 Glycyl-tRNA(Gly) + 7 L-Histidyl-tRNA(His) + 20 L-Isoleucyl-tRNA(Ile) + 17 L-Leucyl-tRNA(Leu) + 16 L-Lysine-tRNA (Lys) + 5 L-Methionyl-tRNA (Met) + 6 L-Phenylalanyl-tRNA(Phe) + 10 L-Prolyl-tRNA(Pro) + 16 L-Seryl-tRNA(Ser) + 12 L-Threonyl-tRNA(Thr) + L-Tryptophanyl-tRNA(Trp) + 8 L-Valyl-tRNA(Val) + 15 L-Aspartyl-tRNA(Asp) + 11 L-Glutamyl-tRNA(Glu) → 762 H+ + 762 Phosphate + 381 ADP + 381 GDP + 8 tRNA(Tyr) + 5 tRNA(Ala) + 8 tRNA(Arg) + 6 tRNA(Asn) + 4 tRNA(Cys) + 5 tRNA(Gln) + 10 tRNA(Gly) + 7 tRNA(His) + 20 tRNA(Ile) + 17 tRNA(Leu) + 16 tRNA(Lys) + 5 tRNA(Met) + 6 tRNA(Phe) + 10 tRNA(Pro) + 16 tRNA(Ser) + 12 tRNA(Thr) + tRNA(Trp) + 8 tRNA(Val) + 15 tRNA(Asp) + 11 tRNA (Glu) + PAS_chr1-4_0669_peptide  (cytoplasm)

15431. r_PAS_chr1-4_0673_peptide_translation
   1062 H2O + 531 ATP + 531 GTP + 16 L-Tyrosyl-tRNA(Tyr) + 16 L-Alanyl-tRNA(Ala) + 6 L-Arginyl-tRNA(Arg) + 8 L-Asparaginyl-tRNA(Asn) + 4 L-Cysteinyl-tRNA(Cys) + 5 L-Glutaminyl-tRNA(Gln) + 12 Glycyl-tRNA(Gly) + 7 L-Histidyl-tRNA(His) + 27 L-Isoleucyl-tRNA(Ile) + 35 L-Leucyl-tRNA(Leu) + 13 L-Lysine-tRNA (Lys) + 5 L-Methionyl-tRNA (Met) + 21 L-Phenylalanyl-tRNA(Phe) + 8 L-Prolyl-tRNA(Pro) + 26 L-Seryl-tRNA(Ser) + 10 L-Threonyl-tRNA(Thr) + 7 L-Tryptophanyl-tRNA(Trp) + 24 L-Valyl-tRNA(Val) + 7 L-Aspartyl-tRNA(Asp) + 8 L-Glutamyl-tRNA(Glu) → 1062 H+ + 1062 Phosphate + 531 ADP + 531 GDP + 16 tRNA(Tyr) + 16 tRNA(Ala) + 6 tRNA(Arg) + 8 tRNA(Asn) + 4 tRNA(Cys) + 5 tRNA(Gln) + 12 tRNA(Gly) + 7 tRNA(His) + 27 tRNA(Ile) + 35 tRNA(Leu) + 13 tRNA(Lys) + 5 tRNA(Met) + 21 tRNA(Phe) + 8 tRNA(Pro) + 26 tRNA(Ser) + 10 tRNA(Thr) + 7 tRNA(Trp) + 24 tRNA(Val) + 7 tRNA(Asp) + 8 tRNA (Glu) + PAS_chr1-4_0673_peptide  (cytoplasm)

15432. r_PAS_chr1-4_0675_peptide_translation
   1870 H2O + 935 ATP + 935 GTP + 25 L-Tyrosyl-tRNA(Tyr) + 23 L-Alanyl-tRNA(Ala) + 18 L-Arginyl-tRNA(Arg) + 26 L-Asparaginyl-tRNA(Asn) + 4 L-Cysteinyl-tRNA(Cys) + 16 L-Glutaminyl-tRNA(Gln) + 20 Glycyl-tRNA(Gly) + 12 L-Histidyl-tRNA(His) + 31 L-Isoleucyl-tRNA(Ile) + 37 L-Leucyl-tRNA(Leu) + 41 L-Lysine-tRNA (Lys) + 8 L-Methionyl-tRNA (Met) + 30 L-Phenylalanyl-tRNA(Phe) + 17 L-Prolyl-tRNA(Pro) + 41 L-Seryl-tRNA(Ser) + 25 L-Threonyl-tRNA(Thr) + 3 L-Tryptophanyl-tRNA(Trp) + 29 L-Valyl-tRNA(Val) + 32 L-Aspartyl-tRNA(Asp) + 29 L-Glutamyl-tRNA(Glu) → 1870 H+ + 1870 Phosphate + 935 ADP + 935 GDP + 25 tRNA(Tyr) + 23 tRNA(Ala) + 18 tRNA(Arg) + 26 tRNA(Asn) + 4 tRNA(Cys) + 16 tRNA(Gln) + 20 tRNA(Gly) + 12 tRNA(His) + 31 tRNA(Ile) + 37 tRNA(Leu) + 41 tRNA(Lys) + 8 tRNA(Met) + 30 tRNA(Phe) + 17 tRNA(Pro) + 41 tRNA(Ser) + 25 tRNA(Thr) + 3 tRNA(Trp) + 29 tRNA(Val) + 32 tRNA(Asp) + 29 tRNA (Glu) + PAS_chr1-4_0675_peptide  (cytoplasm)

15433. r_PAS_chr1-4_0685_peptide_translation
   2974 H2O + 1487 ATP + 1487 GTP + 37 L-Tyrosyl-tRNA(Tyr) + 53 L-Alanyl-tRNA(Ala) + 30 L-Arginyl-tRNA(Arg) + 28 L-Asparaginyl-tRNA(Asn) + 5 L-Cysteinyl-tRNA(Cys) + 11 L-Glutaminyl-tRNA(Gln) + 52 Glycyl-tRNA(Gly) + 11 L-Histidyl-tRNA(His) + 63 L-Isoleucyl-tRNA(Ile) + 78 L-Leucyl-tRNA(Leu) + 36 L-Lysine-tRNA (Lys) + 22 L-Methionyl-tRNA (Met) + 54 L-Phenylalanyl-tRNA(Phe) + 23 L-Prolyl-tRNA(Pro) + 54 L-Seryl-tRNA(Ser) + 43 L-Threonyl-tRNA(Thr) + 19 L-Tryptophanyl-tRNA(Trp) + 64 L-Valyl-tRNA(Val) + 34 L-Aspartyl-tRNA(Asp) + 26 L-Glutamyl-tRNA(Glu) → 2974 H+ + 2974 Phosphate + 1487 ADP + 1487 GDP + 37 tRNA(Tyr) + 53 tRNA(Ala) + 30 tRNA(Arg) + 28 tRNA(Asn) + 5 tRNA(Cys) + 11 tRNA(Gln) + 52 tRNA(Gly) + 11 tRNA(His) + 63 tRNA(Ile) + 78 tRNA(Leu) + 36 tRNA(Lys) + 22 tRNA(Met) + 54 tRNA(Phe) + 23 tRNA(Pro) + 54 tRNA(Ser) + 43 tRNA(Thr) + 19 tRNA(Trp) + 64 tRNA(Val) + 34 tRNA(Asp) + 26 tRNA (Glu) + PAS_chr1-4_0685_peptide  (cytoplasm)

15434. r_PAS_chr1-4_0696_peptide_translation
   2382 H2O + 1191 ATP + 1191 GTP + 20 L-Tyrosyl-tRNA(Tyr) + 29 L-Alanyl-tRNA(Ala) + 30 L-Arginyl-tRNA(Arg) + 29 L-Asparaginyl-tRNA(Asn) + 9 L-Cysteinyl-tRNA(Cys) + 14 L-Glutaminyl-tRNA(Gln) + 32 Glycyl-tRNA(Gly) + 15 L-Histidyl-tRNA(His) + 24 L-Isoleucyl-tRNA(Ile) + 58 L-Leucyl-tRNA(Leu) + 56 L-Lysine-tRNA (Lys) + 13 L-Methionyl-tRNA (Met) + 31 L-Phenylalanyl-tRNA(Phe) + 25 L-Prolyl-tRNA(Pro) + 39 L-Seryl-tRNA(Ser) + 28 L-Threonyl-tRNA(Thr) + 8 L-Tryptophanyl-tRNA(Trp) + 39 L-Valyl-tRNA(Val) + 37 L-Aspartyl-tRNA(Asp) + 59 L-Glutamyl-tRNA(Glu) → 2382 H+ + 2382 Phosphate + 1191 ADP + 1191 GDP + 20 tRNA(Tyr) + 29 tRNA(Ala) + 30 tRNA(Arg) + 29 tRNA(Asn) + 9 tRNA(Cys) + 14 tRNA(Gln) + 32 tRNA(Gly) + 15 tRNA(His) + 24 tRNA(Ile) + 58 tRNA(Leu) + 56 tRNA(Lys) + 13 tRNA(Met) + 31 tRNA(Phe) + 25 tRNA(Pro) + 39 tRNA(Ser) + 28 tRNA(Thr) + 8 tRNA(Trp) + 39 tRNA(Val) + 37 tRNA(Asp) + 59 tRNA (Glu) + PAS_chr1-4_0696_peptide  (cytoplasm)

15435. r_PAS_chr1-4_0697_peptide_translation
   822 H2O + 411 ATP + 411 GTP + 4 L-Tyrosyl-tRNA(Tyr) + 8 L-Alanyl-tRNA(Ala) + 10 L-Arginyl-tRNA(Arg) + 16 L-Asparaginyl-tRNA(Asn) + L-Cysteinyl-tRNA(Cys) + 8 L-Glutaminyl-tRNA(Gln) + 16 Glycyl-tRNA(Gly) + 2 L-Histidyl-tRNA(His) + 18 L-Isoleucyl-tRNA(Ile) + 24 L-Leucyl-tRNA(Leu) + 13 L-Lysine-tRNA (Lys) + 4 L-Methionyl-tRNA (Met) + 7 L-Phenylalanyl-tRNA(Phe) + 7 L-Prolyl-tRNA(Pro) + 14 L-Seryl-tRNA(Ser) + 10 L-Threonyl-tRNA(Thr) + 3 L-Tryptophanyl-tRNA(Trp) + 16 L-Valyl-tRNA(Val) + 11 L-Aspartyl-tRNA(Asp) + 13 L-Glutamyl-tRNA(Glu) → 822 H+ + 822 Phosphate + 411 ADP + 411 GDP + 4 tRNA(Tyr) + 8 tRNA(Ala) + 10 tRNA(Arg) + 16 tRNA(Asn) + tRNA(Cys) + 8 tRNA(Gln) + 16 tRNA(Gly) + 2 tRNA(His) + 18 tRNA(Ile) + 24 tRNA(Leu) + 13 tRNA(Lys) + 4 tRNA(Met) + 7 tRNA(Phe) + 7 tRNA(Pro) + 14 tRNA(Ser) + 10 tRNA(Thr) + 3 tRNA(Trp) + 16 tRNA(Val) + 11 tRNA(Asp) + 13 tRNA (Glu) + PAS_chr1-4_0697_peptide  (cytoplasm)

15436. r_PAS_chr1-4_0703_peptide_translation
   2462 H2O + 1231 ATP + 1231 GTP + 13 L-Tyrosyl-tRNA(Tyr) + 26 L-Alanyl-tRNA(Ala) + 29 L-Arginyl-tRNA(Arg) + 25 L-Asparaginyl-tRNA(Asn) + 12 L-Cysteinyl-tRNA(Cys) + 27 L-Glutaminyl-tRNA(Gln) + 25 Glycyl-tRNA(Gly) + 13 L-Histidyl-tRNA(His) + 37 L-Isoleucyl-tRNA(Ile) + 61 L-Leucyl-tRNA(Leu) + 55 L-Lysine-tRNA (Lys) + 10 L-Methionyl-tRNA (Met) + 30 L-Phenylalanyl-tRNA(Phe) + 31 L-Prolyl-tRNA(Pro) + 54 L-Seryl-tRNA(Ser) + 31 L-Threonyl-tRNA(Thr) + 9 L-Tryptophanyl-tRNA(Trp) + 39 L-Valyl-tRNA(Val) + 41 L-Aspartyl-tRNA(Asp) + 47 L-Glutamyl-tRNA(Glu) → 2462 H+ + 2462 Phosphate + 1231 ADP + 1231 GDP + 13 tRNA(Tyr) + 26 tRNA(Ala) + 29 tRNA(Arg) + 25 tRNA(Asn) + 12 tRNA(Cys) + 27 tRNA(Gln) + 25 tRNA(Gly) + 13 tRNA(His) + 37 tRNA(Ile) + 61 tRNA(Leu) + 55 tRNA(Lys) + 10 tRNA(Met) + 30 tRNA(Phe) + 31 tRNA(Pro) + 54 tRNA(Ser) + 31 tRNA(Thr) + 9 tRNA(Trp) + 39 tRNA(Val) + 41 tRNA(Asp) + 47 tRNA (Glu) + PAS_chr1-4_0703_peptide  (cytoplasm)

15437. r_PAS_chr2-1_0011_peptide_translation
   2670 H2O + 1335 ATP + 1335 GTP + 17 L-Tyrosyl-tRNA(Tyr) + 29 L-Alanyl-tRNA(Ala) + 26 L-Arginyl-tRNA(Arg) + 30 L-Asparaginyl-tRNA(Asn) + 8 L-Cysteinyl-tRNA(Cys) + 22 L-Glutaminyl-tRNA(Gln) + 44 Glycyl-tRNA(Gly) + 18 L-Histidyl-tRNA(His) + 49 L-Isoleucyl-tRNA(Ile) + 80 L-Leucyl-tRNA(Leu) + 56 L-Lysine-tRNA (Lys) + 8 L-Methionyl-tRNA (Met) + 28 L-Phenylalanyl-tRNA(Phe) + 23 L-Prolyl-tRNA(Pro) + 62 L-Seryl-tRNA(Ser) + 33 L-Threonyl-tRNA(Thr) + 5 L-Tryptophanyl-tRNA(Trp) + 37 L-Valyl-tRNA(Val) + 45 L-Aspartyl-tRNA(Asp) + 47 L-Glutamyl-tRNA(Glu) → 2670 H+ + 2670 Phosphate + 1335 ADP + 1335 GDP + 17 tRNA(Tyr) + 29 tRNA(Ala) + 26 tRNA(Arg) + 30 tRNA(Asn) + 8 tRNA(Cys) + 22 tRNA(Gln) + 44 tRNA(Gly) + 18 tRNA(His) + 49 tRNA(Ile) + 80 tRNA(Leu) + 56 tRNA(Lys) + 8 tRNA(Met) + 28 tRNA(Phe) + 23 tRNA(Pro) + 62 tRNA(Ser) + 33 tRNA(Thr) + 5 tRNA(Trp) + 37 tRNA(Val) + 45 tRNA(Asp) + 47 tRNA (Glu) + PAS_chr2-1_0011_peptide  (cytoplasm)

15438. r_PAS_chr2-1_0014_peptide_translation
   1674 H2O + 837 ATP + 837 GTP + 9 L-Tyrosyl-tRNA(Tyr) + 28 L-Alanyl-tRNA(Ala) + 24 L-Arginyl-tRNA(Arg) + 12 L-Asparaginyl-tRNA(Asn) + L-Cysteinyl-tRNA(Cys) + 16 L-Glutaminyl-tRNA(Gln) + 31 Glycyl-tRNA(Gly) + 13 L-Histidyl-tRNA(His) + 23 L-Isoleucyl-tRNA(Ile) + 34 L-Leucyl-tRNA(Leu) + 30 L-Lysine-tRNA (Lys) + 2 L-Methionyl-tRNA (Met) + 28 L-Phenylalanyl-tRNA(Phe) + 29 L-Prolyl-tRNA(Pro) + 29 L-Seryl-tRNA(Ser) + 18 L-Threonyl-tRNA(Thr) + 7 L-Tryptophanyl-tRNA(Trp) + 23 L-Valyl-tRNA(Val) + 30 L-Aspartyl-tRNA(Asp) + 31 L-Glutamyl-tRNA(Glu) → 1674 H+ + 1674 Phosphate + 837 ADP + 837 GDP + 9 tRNA(Tyr) + 28 tRNA(Ala) + 24 tRNA(Arg) + 12 tRNA(Asn) + tRNA(Cys) + 16 tRNA(Gln) + 31 tRNA(Gly) + 13 tRNA(His) + 23 tRNA(Ile) + 34 tRNA(Leu) + 30 tRNA(Lys) + 2 tRNA(Met) + 28 tRNA(Phe) + 29 tRNA(Pro) + 29 tRNA(Ser) + 18 tRNA(Thr) + 7 tRNA(Trp) + 23 tRNA(Val) + 30 tRNA(Asp) + 31 tRNA (Glu) + PAS_chr2-1_0014_peptide  (cytoplasm)

15439. r_PAS_chr2-1_0016_peptide_translation
   918 H2O + 459 ATP + 459 GTP + 6 L-Tyrosyl-tRNA(Tyr) + 16 L-Alanyl-tRNA(Ala) + 3 L-Arginyl-tRNA(Arg) + 13 L-Asparaginyl-tRNA(Asn) + 3 L-Cysteinyl-tRNA(Cys) + 6 L-Glutaminyl-tRNA(Gln) + 19 Glycyl-tRNA(Gly) + 6 L-Histidyl-tRNA(His) + 12 L-Isoleucyl-tRNA(Ile) + 21 L-Leucyl-tRNA(Leu) + 16 L-Lysine-tRNA (Lys) + 3 L-Methionyl-tRNA (Met) + 11 L-Phenylalanyl-tRNA(Phe) + 14 L-Prolyl-tRNA(Pro) + 16 L-Seryl-tRNA(Ser) + 13 L-Threonyl-tRNA(Thr) + 5 L-Tryptophanyl-tRNA(Trp) + 18 L-Valyl-tRNA(Val) + 14 L-Aspartyl-tRNA(Asp) + 14 L-Glutamyl-tRNA(Glu) → 918 H+ + 918 Phosphate + 459 ADP + 459 GDP + 6 tRNA(Tyr) + 16 tRNA(Ala) + 3 tRNA(Arg) + 13 tRNA(Asn) + 3 tRNA(Cys) + 6 tRNA(Gln) + 19 tRNA(Gly) + 6 tRNA(His) + 12 tRNA(Ile) + 21 tRNA(Leu) + 16 tRNA(Lys) + 3 tRNA(Met) + 11 tRNA(Phe) + 14 tRNA(Pro) + 16 tRNA(Ser) + 13 tRNA(Thr) + 5 tRNA(Trp) + 18 tRNA(Val) + 14 tRNA(Asp) + 14 tRNA (Glu) + PAS_chr2-1_0016_peptide  (cytoplasm)

15440. r_PAS_chr2-1_0037_peptide_translation
   1230 H2O + 615 ATP + 615 GTP + 12 L-Tyrosyl-tRNA(Tyr) + 19 L-Alanyl-tRNA(Ala) + 14 L-Arginyl-tRNA(Arg) + 8 L-Asparaginyl-tRNA(Asn) + 4 L-Cysteinyl-tRNA(Cys) + 12 L-Glutaminyl-tRNA(Gln) + 36 Glycyl-tRNA(Gly) + 3 L-Histidyl-tRNA(His) + 16 L-Isoleucyl-tRNA(Ile) + 28 L-Leucyl-tRNA(Leu) + 22 L-Lysine-tRNA (Lys) + 7 L-Methionyl-tRNA (Met) + 13 L-Phenylalanyl-tRNA(Phe) + 13 L-Prolyl-tRNA(Pro) + 11 L-Seryl-tRNA(Ser) + 21 L-Threonyl-tRNA(Thr) + 5 L-Tryptophanyl-tRNA(Trp) + 24 L-Valyl-tRNA(Val) + 14 L-Aspartyl-tRNA(Asp) + 25 L-Glutamyl-tRNA(Glu) → 1230 H+ + 1230 Phosphate + 615 ADP + 615 GDP + 12 tRNA(Tyr) + 19 tRNA(Ala) + 14 tRNA(Arg) + 8 tRNA(Asn) + 4 tRNA(Cys) + 12 tRNA(Gln) + 36 tRNA(Gly) + 3 tRNA(His) + 16 tRNA(Ile) + 28 tRNA(Leu) + 22 tRNA(Lys) + 7 tRNA(Met) + 13 tRNA(Phe) + 13 tRNA(Pro) + 11 tRNA(Ser) + 21 tRNA(Thr) + 5 tRNA(Trp) + 24 tRNA(Val) + 14 tRNA(Asp) + 25 tRNA (Glu) + PAS_chr2-1_0037_peptide  (cytoplasm)

15441. r_PAS_chr2-1_0047_peptide_translation
   606 H2O + 303 ATP + 303 GTP + 4 L-Tyrosyl-tRNA(Tyr) + 11 L-Alanyl-tRNA(Ala) + 5 L-Arginyl-tRNA(Arg) + 6 L-Asparaginyl-tRNA(Asn) + 5 L-Cysteinyl-tRNA(Cys) + 3 L-Glutaminyl-tRNA(Gln) + 17 Glycyl-tRNA(Gly) + 3 L-Histidyl-tRNA(His) + 8 L-Isoleucyl-tRNA(Ile) + 13 L-Leucyl-tRNA(Leu) + 12 L-Lysine-tRNA (Lys) + 6 L-Methionyl-tRNA (Met) + 4 L-Phenylalanyl-tRNA(Phe) + 4 L-Prolyl-tRNA(Pro) + 10 L-Seryl-tRNA(Ser) + 7 L-Threonyl-tRNA(Thr) + L-Tryptophanyl-tRNA(Trp) + 9 L-Valyl-tRNA(Val) + 7 L-Aspartyl-tRNA(Asp) + 16 L-Glutamyl-tRNA(Glu) → 606 H+ + 606 Phosphate + 303 ADP + 303 GDP + 4 tRNA(Tyr) + 11 tRNA(Ala) + 5 tRNA(Arg) + 6 tRNA(Asn) + 5 tRNA(Cys) + 3 tRNA(Gln) + 17 tRNA(Gly) + 3 tRNA(His) + 8 tRNA(Ile) + 13 tRNA(Leu) + 12 tRNA(Lys) + 6 tRNA(Met) + 4 tRNA(Phe) + 4 tRNA(Pro) + 10 tRNA(Ser) + 7 tRNA(Thr) + tRNA(Trp) + 9 tRNA(Val) + 7 tRNA(Asp) + 16 tRNA (Glu) + PAS_chr2-1_0047_peptide  (cytoplasm)

15442. r_PAS_chr2-1_0049_peptide_translation
   2346 H2O + 1173 ATP + 1173 GTP + 31 L-Tyrosyl-tRNA(Tyr) + 40 L-Alanyl-tRNA(Ala) + 16 L-Arginyl-tRNA(Arg) + 22 L-Asparaginyl-tRNA(Asn) + 14 L-Cysteinyl-tRNA(Cys) + 13 L-Glutaminyl-tRNA(Gln) + 38 Glycyl-tRNA(Gly) + 7 L-Histidyl-tRNA(His) + 52 L-Isoleucyl-tRNA(Ile) + 60 L-Leucyl-tRNA(Leu) + 30 L-Lysine-tRNA (Lys) + 13 L-Methionyl-tRNA (Met) + 43 L-Phenylalanyl-tRNA(Phe) + 26 L-Prolyl-tRNA(Pro) + 55 L-Seryl-tRNA(Ser) + 31 L-Threonyl-tRNA(Thr) + 13 L-Tryptophanyl-tRNA(Trp) + 39 L-Valyl-tRNA(Val) + 19 L-Aspartyl-tRNA(Asp) + 24 L-Glutamyl-tRNA(Glu) → 2346 H+ + 2346 Phosphate + 1173 ADP + 1173 GDP + 31 tRNA(Tyr) + 40 tRNA(Ala) + 16 tRNA(Arg) + 22 tRNA(Asn) + 14 tRNA(Cys) + 13 tRNA(Gln) + 38 tRNA(Gly) + 7 tRNA(His) + 52 tRNA(Ile) + 60 tRNA(Leu) + 30 tRNA(Lys) + 13 tRNA(Met) + 43 tRNA(Phe) + 26 tRNA(Pro) + 55 tRNA(Ser) + 31 tRNA(Thr) + 13 tRNA(Trp) + 39 tRNA(Val) + 19 tRNA(Asp) + 24 tRNA (Glu) + PAS_chr2-1_0049_peptide  (cytoplasm)

15443. r_PAS_chr2-1_0055_peptide_translation
   2838 H2O + 1419 ATP + 1419 GTP + 25 L-Tyrosyl-tRNA(Tyr) + 69 L-Alanyl-tRNA(Ala) + 20 L-Arginyl-tRNA(Arg) + 22 L-Asparaginyl-tRNA(Asn) + 10 L-Cysteinyl-tRNA(Cys) + 18 L-Glutaminyl-tRNA(Gln) + 59 Glycyl-tRNA(Gly) + 12 L-Histidyl-tRNA(His) + 50 L-Isoleucyl-tRNA(Ile) + 77 L-Leucyl-tRNA(Leu) + 22 L-Lysine-tRNA (Lys) + 24 L-Methionyl-tRNA (Met) + 43 L-Phenylalanyl-tRNA(Phe) + 24 L-Prolyl-tRNA(Pro) + 62 L-Seryl-tRNA(Ser) + 54 L-Threonyl-tRNA(Thr) + 15 L-Tryptophanyl-tRNA(Trp) + 52 L-Valyl-tRNA(Val) + 20 L-Aspartyl-tRNA(Asp) + 31 L-Glutamyl-tRNA(Glu) → 2838 H+ + 2838 Phosphate + 1419 ADP + 1419 GDP + 25 tRNA(Tyr) + 69 tRNA(Ala) + 20 tRNA(Arg) + 22 tRNA(Asn) + 10 tRNA(Cys) + 18 tRNA(Gln) + 59 tRNA(Gly) + 12 tRNA(His) + 50 tRNA(Ile) + 77 tRNA(Leu) + 22 tRNA(Lys) + 24 tRNA(Met) + 43 tRNA(Phe) + 24 tRNA(Pro) + 62 tRNA(Ser) + 54 tRNA(Thr) + 15 tRNA(Trp) + 52 tRNA(Val) + 20 tRNA(Asp) + 31 tRNA (Glu) + PAS_chr2-1_0055_peptide  (cytoplasm)

15444. r_PAS_chr2-1_0057_peptide_translation
   6110 H2O + 3055 ATP + 3055 GTP + 59 L-Tyrosyl-tRNA(Tyr) + 88 L-Alanyl-tRNA(Ala) + 83 L-Arginyl-tRNA(Arg) + 81 L-Asparaginyl-tRNA(Asn) + 23 L-Cysteinyl-tRNA(Cys) + 51 L-Glutaminyl-tRNA(Gln) + 86 Glycyl-tRNA(Gly) + 25 L-Histidyl-tRNA(His) + 111 L-Isoleucyl-tRNA(Ile) + 141 L-Leucyl-tRNA(Leu) + 101 L-Lysine-tRNA (Lys) + 41 L-Methionyl-tRNA (Met) + 73 L-Phenylalanyl-tRNA(Phe) + 58 L-Prolyl-tRNA(Pro) + 124 L-Seryl-tRNA(Ser) + 84 L-Threonyl-tRNA(Thr) + 19 L-Tryptophanyl-tRNA(Trp) + 87 L-Valyl-tRNA(Val) + 93 L-Aspartyl-tRNA(Asp) + 99 L-Glutamyl-tRNA(Glu) → 6110 H+ + 6110 Phosphate + 3055 ADP + 3055 GDP + 59 tRNA(Tyr) + 88 tRNA(Ala) + 83 tRNA(Arg) + 81 tRNA(Asn) + 23 tRNA(Cys) + 51 tRNA(Gln) + 86 tRNA(Gly) + 25 tRNA(His) + 111 tRNA(Ile) + 141 tRNA(Leu) + 101 tRNA(Lys) + 41 tRNA(Met) + 73 tRNA(Phe) + 58 tRNA(Pro) + 124 tRNA(Ser) + 84 tRNA(Thr) + 19 tRNA(Trp) + 87 tRNA(Val) + 93 tRNA(Asp) + 99 tRNA (Glu) + PAS_chr2-1_0057_peptide  (cytoplasm)

15445. r_PAS_chr2-1_0060_peptide_translation
   934 H2O + 467 ATP + 467 GTP + 3 L-Tyrosyl-tRNA(Tyr) + 11 L-Alanyl-tRNA(Ala) + 7 L-Arginyl-tRNA(Arg) + 12 L-Asparaginyl-tRNA(Asn) + 2 L-Cysteinyl-tRNA(Cys) + 16 L-Glutaminyl-tRNA(Gln) + 11 Glycyl-tRNA(Gly) + 6 L-Histidyl-tRNA(His) + 13 L-Isoleucyl-tRNA(Ile) + 20 L-Leucyl-tRNA(Leu) + 13 L-Lysine-tRNA (Lys) + 7 L-Methionyl-tRNA (Met) + 17 L-Phenylalanyl-tRNA(Phe) + 13 L-Prolyl-tRNA(Pro) + 19 L-Seryl-tRNA(Ser) + 16 L-Threonyl-tRNA(Thr) + 2 L-Tryptophanyl-tRNA(Trp) + 13 L-Valyl-tRNA(Val) + 14 L-Aspartyl-tRNA(Asp) + 18 L-Glutamyl-tRNA(Glu) → 934 H+ + 934 Phosphate + 467 ADP + 467 GDP + 3 tRNA(Tyr) + 11 tRNA(Ala) + 7 tRNA(Arg) + 12 tRNA(Asn) + 2 tRNA(Cys) + 16 tRNA(Gln) + 11 tRNA(Gly) + 6 tRNA(His) + 13 tRNA(Ile) + 20 tRNA(Leu) + 13 tRNA(Lys) + 7 tRNA(Met) + 17 tRNA(Phe) + 13 tRNA(Pro) + 19 tRNA(Ser) + 16 tRNA(Thr) + 2 tRNA(Trp) + 13 tRNA(Val) + 14 tRNA(Asp) + 18 tRNA (Glu) + PAS_chr2-1_0060_peptide  (cytoplasm)

15446. r_PAS_chr2-1_0065_peptide_translation
   4758 H2O + 2379 ATP + 2379 GTP + 48 L-Tyrosyl-tRNA(Tyr) + 69 L-Alanyl-tRNA(Ala) + 66 L-Arginyl-tRNA(Arg) + 60 L-Asparaginyl-tRNA(Asn) + 21 L-Cysteinyl-tRNA(Cys) + 39 L-Glutaminyl-tRNA(Gln) + 63 Glycyl-tRNA(Gly) + 27 L-Histidyl-tRNA(His) + 79 L-Isoleucyl-tRNA(Ile) + 100 L-Leucyl-tRNA(Leu) + 58 L-Lysine-tRNA (Lys) + 28 L-Methionyl-tRNA (Met) + 57 L-Phenylalanyl-tRNA(Phe) + 55 L-Prolyl-tRNA(Pro) + 112 L-Seryl-tRNA(Ser) + 71 L-Threonyl-tRNA(Thr) + 20 L-Tryptophanyl-tRNA(Trp) + 80 L-Valyl-tRNA(Val) + 81 L-Aspartyl-tRNA(Asp) + 55 L-Glutamyl-tRNA(Glu) → 4758 H+ + 4758 Phosphate + 2379 ADP + 2379 GDP + 48 tRNA(Tyr) + 69 tRNA(Ala) + 66 tRNA(Arg) + 60 tRNA(Asn) + 21 tRNA(Cys) + 39 tRNA(Gln) + 63 tRNA(Gly) + 27 tRNA(His) + 79 tRNA(Ile) + 100 tRNA(Leu) + 58 tRNA(Lys) + 28 tRNA(Met) + 57 tRNA(Phe) + 55 tRNA(Pro) + 112 tRNA(Ser) + 71 tRNA(Thr) + 20 tRNA(Trp) + 80 tRNA(Val) + 81 tRNA(Asp) + 55 tRNA (Glu) + PAS_chr2-1_0065_peptide  (cytoplasm)

15447. r_PAS_chr2-1_0067_peptide_translation
   1570 H2O + 785 ATP + 785 GTP + 10 L-Tyrosyl-tRNA(Tyr) + 22 L-Alanyl-tRNA(Ala) + 12 L-Arginyl-tRNA(Arg) + 16 L-Asparaginyl-tRNA(Asn) + 3 L-Cysteinyl-tRNA(Cys) + 18 L-Glutaminyl-tRNA(Gln) + 28 Glycyl-tRNA(Gly) + 8 L-Histidyl-tRNA(His) + 18 L-Isoleucyl-tRNA(Ile) + 40 L-Leucyl-tRNA(Leu) + 36 L-Lysine-tRNA (Lys) + 8 L-Methionyl-tRNA (Met) + 15 L-Phenylalanyl-tRNA(Phe) + 15 L-Prolyl-tRNA(Pro) + 34 L-Seryl-tRNA(Ser) + 24 L-Threonyl-tRNA(Thr) + 2 L-Tryptophanyl-tRNA(Trp) + 24 L-Valyl-tRNA(Val) + 19 L-Aspartyl-tRNA(Asp) + 40 L-Glutamyl-tRNA(Glu) → 1570 H+ + 1570 Phosphate + 785 ADP + 785 GDP + 10 tRNA(Tyr) + 22 tRNA(Ala) + 12 tRNA(Arg) + 16 tRNA(Asn) + 3 tRNA(Cys) + 18 tRNA(Gln) + 28 tRNA(Gly) + 8 tRNA(His) + 18 tRNA(Ile) + 40 tRNA(Leu) + 36 tRNA(Lys) + 8 tRNA(Met) + 15 tRNA(Phe) + 15 tRNA(Pro) + 34 tRNA(Ser) + 24 tRNA(Thr) + 2 tRNA(Trp) + 24 tRNA(Val) + 19 tRNA(Asp) + 40 tRNA (Glu) + PAS_chr2-1_0067_peptide  (cytoplasm)

15448. r_PAS_chr2-1_0072_peptide_translation
   1986 H2O + 993 ATP + 993 GTP + 20 L-Tyrosyl-tRNA(Tyr) + 48 L-Alanyl-tRNA(Ala) + 20 L-Arginyl-tRNA(Arg) + 23 L-Asparaginyl-tRNA(Asn) + 2 L-Cysteinyl-tRNA(Cys) + 18 L-Glutaminyl-tRNA(Gln) + 36 Glycyl-tRNA(Gly) + 23 L-Histidyl-tRNA(His) + 29 L-Isoleucyl-tRNA(Ile) + 43 L-Leucyl-tRNA(Leu) + 38 L-Lysine-tRNA (Lys) + 12 L-Methionyl-tRNA (Met) + 23 L-Phenylalanyl-tRNA(Phe) + 17 L-Prolyl-tRNA(Pro) + 25 L-Seryl-tRNA(Ser) + 27 L-Threonyl-tRNA(Thr) + 15 L-Tryptophanyl-tRNA(Trp) + 31 L-Valyl-tRNA(Val) + 28 L-Aspartyl-tRNA(Asp) + 18 L-Glutamyl-tRNA(Glu) → 1986 H+ + 1986 Phosphate + 993 ADP + 993 GDP + 20 tRNA(Tyr) + 48 tRNA(Ala) + 20 tRNA(Arg) + 23 tRNA(Asn) + 2 tRNA(Cys) + 18 tRNA(Gln) + 36 tRNA(Gly) + 23 tRNA(His) + 29 tRNA(Ile) + 43 tRNA(Leu) + 38 tRNA(Lys) + 12 tRNA(Met) + 23 tRNA(Phe) + 17 tRNA(Pro) + 25 tRNA(Ser) + 27 tRNA(Thr) + 15 tRNA(Trp) + 31 tRNA(Val) + 28 tRNA(Asp) + 18 tRNA (Glu) + PAS_chr2-1_0072_peptide  (cytoplasm)

15449. r_PAS_chr2-1_0089_peptide_translation
   4010 H2O + 2005 ATP + 2005 GTP + 35 L-Tyrosyl-tRNA(Tyr) + 63 L-Alanyl-tRNA(Ala) + 50 L-Arginyl-tRNA(Arg) + 42 L-Asparaginyl-tRNA(Asn) + 9 L-Cysteinyl-tRNA(Cys) + 46 L-Glutaminyl-tRNA(Gln) + 68 Glycyl-tRNA(Gly) + 32 L-Histidyl-tRNA(His) + 63 L-Isoleucyl-tRNA(Ile) + 83 L-Leucyl-tRNA(Leu) + 63 L-Lysine-tRNA (Lys) + 17 L-Methionyl-tRNA (Met) + 45 L-Phenylalanyl-tRNA(Phe) + 54 L-Prolyl-tRNA(Pro) + 83 L-Seryl-tRNA(Ser) + 43 L-Threonyl-tRNA(Thr) + 15 L-Tryptophanyl-tRNA(Trp) + 65 L-Valyl-tRNA(Val) + 55 L-Aspartyl-tRNA(Asp) + 71 L-Glutamyl-tRNA(Glu) → 4010 H+ + 4010 Phosphate + 2005 ADP + 2005 GDP + 35 tRNA(Tyr) + 63 tRNA(Ala) + 50 tRNA(Arg) + 42 tRNA(Asn) + 9 tRNA(Cys) + 46 tRNA(Gln) + 68 tRNA(Gly) + 32 tRNA(His) + 63 tRNA(Ile) + 83 tRNA(Leu) + 63 tRNA(Lys) + 17 tRNA(Met) + 45 tRNA(Phe) + 54 tRNA(Pro) + 83 tRNA(Ser) + 43 tRNA(Thr) + 15 tRNA(Trp) + 65 tRNA(Val) + 55 tRNA(Asp) + 71 tRNA (Glu) + PAS_chr2-1_0089_peptide  (cytoplasm)

15450. r_PAS_chr2-1_0090_peptide_translation
   2050 H2O + 1025 ATP + 1025 GTP + 20 L-Tyrosyl-tRNA(Tyr) + 36 L-Alanyl-tRNA(Ala) + 16 L-Arginyl-tRNA(Arg) + 26 L-Asparaginyl-tRNA(Asn) + 8 L-Cysteinyl-tRNA(Cys) + 16 L-Glutaminyl-tRNA(Gln) + 32 Glycyl-tRNA(Gly) + 13 L-Histidyl-tRNA(His) + 37 L-Isoleucyl-tRNA(Ile) + 49 L-Leucyl-tRNA(Leu) + 51 L-Lysine-tRNA (Lys) + 14 L-Methionyl-tRNA (Met) + 20 L-Phenylalanyl-tRNA(Phe) + 28 L-Prolyl-tRNA(Pro) + 34 L-Seryl-tRNA(Ser) + 30 L-Threonyl-tRNA(Thr) + 6 L-Tryptophanyl-tRNA(Trp) + 22 L-Valyl-tRNA(Val) + 23 L-Aspartyl-tRNA(Asp) + 31 L-Glutamyl-tRNA(Glu) → 2050 H+ + 2050 Phosphate + 1025 ADP + 1025 GDP + 20 tRNA(Tyr) + 36 tRNA(Ala) + 16 tRNA(Arg) + 26 tRNA(Asn) + 8 tRNA(Cys) + 16 tRNA(Gln) + 32 tRNA(Gly) + 13 tRNA(His) + 37 tRNA(Ile) + 49 tRNA(Leu) + 51 tRNA(Lys) + 14 tRNA(Met) + 20 tRNA(Phe) + 28 tRNA(Pro) + 34 tRNA(Ser) + 30 tRNA(Thr) + 6 tRNA(Trp) + 22 tRNA(Val) + 23 tRNA(Asp) + 31 tRNA (Glu) + PAS_chr2-1_0090_peptide  (cytoplasm)

15451. r_PAS_chr2-1_0093_peptide_translation
   1774 H2O + 887 ATP + 887 GTP + 18 L-Tyrosyl-tRNA(Tyr) + 24 L-Alanyl-tRNA(Ala) + 13 L-Arginyl-tRNA(Arg) + 28 L-Asparaginyl-tRNA(Asn) + L-Cysteinyl-tRNA(Cys) + 8 L-Glutaminyl-tRNA(Gln) + 34 Glycyl-tRNA(Gly) + 7 L-Histidyl-tRNA(His) + 55 L-Isoleucyl-tRNA(Ile) + 40 L-Leucyl-tRNA(Leu) + 36 L-Lysine-tRNA (Lys) + 3 L-Methionyl-tRNA (Met) + 22 L-Phenylalanyl-tRNA(Phe) + 17 L-Prolyl-tRNA(Pro) + 33 L-Seryl-tRNA(Ser) + 25 L-Threonyl-tRNA(Thr) + 2 L-Tryptophanyl-tRNA(Trp) + 26 L-Valyl-tRNA(Val) + 22 L-Aspartyl-tRNA(Asp) + 29 L-Glutamyl-tRNA(Glu) → 1774 H+ + 1774 Phosphate + 887 ADP + 887 GDP + 18 tRNA(Tyr) + 24 tRNA(Ala) + 13 tRNA(Arg) + 28 tRNA(Asn) + tRNA(Cys) + 8 tRNA(Gln) + 34 tRNA(Gly) + 7 tRNA(His) + 55 tRNA(Ile) + 40 tRNA(Leu) + 36 tRNA(Lys) + 3 tRNA(Met) + 22 tRNA(Phe) + 17 tRNA(Pro) + 33 tRNA(Ser) + 25 tRNA(Thr) + 2 tRNA(Trp) + 26 tRNA(Val) + 22 tRNA(Asp) + 29 tRNA (Glu) + PAS_chr2-1_0093_peptide  (cytoplasm)

15452. r_PAS_chr2-1_0100_peptide_translation
   990 H2O + 495 ATP + 495 GTP + 4 L-Tyrosyl-tRNA(Tyr) + 22 L-Alanyl-tRNA(Ala) + 5 L-Arginyl-tRNA(Arg) + 13 L-Asparaginyl-tRNA(Asn) + 10 L-Glutaminyl-tRNA(Gln) + 10 Glycyl-tRNA(Gly) + 5 L-Histidyl-tRNA(His) + 10 L-Isoleucyl-tRNA(Ile) + 16 L-Leucyl-tRNA(Leu) + 23 L-Lysine-tRNA (Lys) + 3 L-Methionyl-tRNA (Met) + 5 L-Phenylalanyl-tRNA(Phe) + 9 L-Prolyl-tRNA(Pro) + 20 L-Seryl-tRNA(Ser) + 12 L-Threonyl-tRNA(Thr) + L-Tryptophanyl-tRNA(Trp) + 19 L-Valyl-tRNA(Val) + 21 L-Aspartyl-tRNA(Asp) + 39 L-Glutamyl-tRNA(Glu) → 990 H+ + 990 Phosphate + 495 ADP + 495 GDP + 4 tRNA(Tyr) + 22 tRNA(Ala) + 5 tRNA(Arg) + 13 tRNA(Asn) + 10 tRNA(Gln) + 10 tRNA(Gly) + 5 tRNA(His) + 10 tRNA(Ile) + 16 tRNA(Leu) + 23 tRNA(Lys) + 3 tRNA(Met) + 5 tRNA(Phe) + 9 tRNA(Pro) + 20 tRNA(Ser) + 12 tRNA(Thr) + tRNA(Trp) + 19 tRNA(Val) + 21 tRNA(Asp) + 39 tRNA (Glu) + PAS_chr2-1_0100_peptide  (cytoplasm)

15453. r_PAS_chr2-1_0101_peptide_translation
   1398 H2O + 699 ATP + 699 GTP + 11 L-Tyrosyl-tRNA(Tyr) + 15 L-Alanyl-tRNA(Ala) + 13 L-Arginyl-tRNA(Arg) + 17 L-Asparaginyl-tRNA(Asn) + 5 L-Cysteinyl-tRNA(Cys) + 16 L-Glutaminyl-tRNA(Gln) + 15 Glycyl-tRNA(Gly) + 9 L-Histidyl-tRNA(His) + 24 L-Isoleucyl-tRNA(Ile) + 37 L-Leucyl-tRNA(Leu) + 31 L-Lysine-tRNA (Lys) + 8 L-Methionyl-tRNA (Met) + 18 L-Phenylalanyl-tRNA(Phe) + 6 L-Prolyl-tRNA(Pro) + 28 L-Seryl-tRNA(Ser) + 20 L-Threonyl-tRNA(Thr) + 3 L-Tryptophanyl-tRNA(Trp) + 23 L-Valyl-tRNA(Val) + 30 L-Aspartyl-tRNA(Asp) + 20 L-Glutamyl-tRNA(Glu) → 1398 H+ + 1398 Phosphate + 699 ADP + 699 GDP + 11 tRNA(Tyr) + 15 tRNA(Ala) + 13 tRNA(Arg) + 17 tRNA(Asn) + 5 tRNA(Cys) + 16 tRNA(Gln) + 15 tRNA(Gly) + 9 tRNA(His) + 24 tRNA(Ile) + 37 tRNA(Leu) + 31 tRNA(Lys) + 8 tRNA(Met) + 18 tRNA(Phe) + 6 tRNA(Pro) + 28 tRNA(Ser) + 20 tRNA(Thr) + 3 tRNA(Trp) + 23 tRNA(Val) + 30 tRNA(Asp) + 20 tRNA (Glu) + PAS_chr2-1_0101_peptide  (cytoplasm)

15454. r_PAS_chr2-1_0103_peptide_translation
   1878 H2O + 939 ATP + 939 GTP + 28 L-Tyrosyl-tRNA(Tyr) + 30 L-Alanyl-tRNA(Ala) + 20 L-Arginyl-tRNA(Arg) + 25 L-Asparaginyl-tRNA(Asn) + 8 L-Cysteinyl-tRNA(Cys) + 17 L-Glutaminyl-tRNA(Gln) + 32 Glycyl-tRNA(Gly) + 7 L-Histidyl-tRNA(His) + 19 L-Isoleucyl-tRNA(Ile) + 55 L-Leucyl-tRNA(Leu) + 13 L-Lysine-tRNA (Lys) + 6 L-Methionyl-tRNA (Met) + 25 L-Phenylalanyl-tRNA(Phe) + 21 L-Prolyl-tRNA(Pro) + 35 L-Seryl-tRNA(Ser) + 29 L-Threonyl-tRNA(Thr) + 5 L-Tryptophanyl-tRNA(Trp) + 26 L-Valyl-tRNA(Val) + 34 L-Aspartyl-tRNA(Asp) + 34 L-Glutamyl-tRNA(Glu) → 1878 H+ + 1878 Phosphate + 939 ADP + 939 GDP + 28 tRNA(Tyr) + 30 tRNA(Ala) + 20 tRNA(Arg) + 25 tRNA(Asn) + 8 tRNA(Cys) + 17 tRNA(Gln) + 32 tRNA(Gly) + 7 tRNA(His) + 19 tRNA(Ile) + 55 tRNA(Leu) + 13 tRNA(Lys) + 6 tRNA(Met) + 25 tRNA(Phe) + 21 tRNA(Pro) + 35 tRNA(Ser) + 29 tRNA(Thr) + 5 tRNA(Trp) + 26 tRNA(Val) + 34 tRNA(Asp) + 34 tRNA (Glu) + PAS_chr2-1_0103_peptide  (cytoplasm)

15455. r_PAS_chr2-1_0107_peptide_translation
   1790 H2O + 895 ATP + 895 GTP + 14 L-Tyrosyl-tRNA(Tyr) + 31 L-Alanyl-tRNA(Ala) + 19 L-Arginyl-tRNA(Arg) + 20 L-Asparaginyl-tRNA(Asn) + 8 L-Cysteinyl-tRNA(Cys) + 18 L-Glutaminyl-tRNA(Gln) + 27 Glycyl-tRNA(Gly) + 11 L-Histidyl-tRNA(His) + 25 L-Isoleucyl-tRNA(Ile) + 38 L-Leucyl-tRNA(Leu) + 30 L-Lysine-tRNA (Lys) + 8 L-Methionyl-tRNA (Met) + 32 L-Phenylalanyl-tRNA(Phe) + 23 L-Prolyl-tRNA(Pro) + 32 L-Seryl-tRNA(Ser) + 22 L-Threonyl-tRNA(Thr) + 7 L-Tryptophanyl-tRNA(Trp) + 25 L-Valyl-tRNA(Val) + 23 L-Aspartyl-tRNA(Asp) + 34 L-Glutamyl-tRNA(Glu) → 1790 H+ + 1790 Phosphate + 895 ADP + 895 GDP + 14 tRNA(Tyr) + 31 tRNA(Ala) + 19 tRNA(Arg) + 20 tRNA(Asn) + 8 tRNA(Cys) + 18 tRNA(Gln) + 27 tRNA(Gly) + 11 tRNA(His) + 25 tRNA(Ile) + 38 tRNA(Leu) + 30 tRNA(Lys) + 8 tRNA(Met) + 32 tRNA(Phe) + 23 tRNA(Pro) + 32 tRNA(Ser) + 22 tRNA(Thr) + 7 tRNA(Trp) + 25 tRNA(Val) + 23 tRNA(Asp) + 34 tRNA (Glu) + PAS_chr2-1_0107_peptide  (cytoplasm)

15456. r_PAS_chr2-1_0110_peptide_translation
   1802 H2O + 901 ATP + 901 GTP + 24 L-Tyrosyl-tRNA(Tyr) + 22 L-Alanyl-tRNA(Ala) + 28 L-Arginyl-tRNA(Arg) + 19 L-Asparaginyl-tRNA(Asn) + 5 L-Cysteinyl-tRNA(Cys) + 15 L-Glutaminyl-tRNA(Gln) + 20 Glycyl-tRNA(Gly) + 7 L-Histidyl-tRNA(His) + 38 L-Isoleucyl-tRNA(Ile) + 39 L-Leucyl-tRNA(Leu) + 32 L-Lysine-tRNA (Lys) + 13 L-Methionyl-tRNA (Met) + 12 L-Phenylalanyl-tRNA(Phe) + 17 L-Prolyl-tRNA(Pro) + 35 L-Seryl-tRNA(Ser) + 20 L-Threonyl-tRNA(Thr) + 7 L-Tryptophanyl-tRNA(Trp) + 29 L-Valyl-tRNA(Val) + 30 L-Aspartyl-tRNA(Asp) + 38 L-Glutamyl-tRNA(Glu) → 1802 H+ + 1802 Phosphate + 901 ADP + 901 GDP + 24 tRNA(Tyr) + 22 tRNA(Ala) + 28 tRNA(Arg) + 19 tRNA(Asn) + 5 tRNA(Cys) + 15 tRNA(Gln) + 20 tRNA(Gly) + 7 tRNA(His) + 38 tRNA(Ile) + 39 tRNA(Leu) + 32 tRNA(Lys) + 13 tRNA(Met) + 12 tRNA(Phe) + 17 tRNA(Pro) + 35 tRNA(Ser) + 20 tRNA(Thr) + 7 tRNA(Trp) + 29 tRNA(Val) + 30 tRNA(Asp) + 38 tRNA (Glu) + PAS_chr2-1_0110_peptide  (cytoplasm)

15457. r_PAS_chr2-1_0111_peptide_translation
   898 H2O + 449 ATP + 449 GTP + 8 L-Tyrosyl-tRNA(Tyr) + 8 L-Alanyl-tRNA(Ala) + 13 L-Arginyl-tRNA(Arg) + 10 L-Asparaginyl-tRNA(Asn) + 2 L-Cysteinyl-tRNA(Cys) + 10 L-Glutaminyl-tRNA(Gln) + 15 Glycyl-tRNA(Gly) + 4 L-Histidyl-tRNA(His) + 22 L-Isoleucyl-tRNA(Ile) + 27 L-Leucyl-tRNA(Leu) + 18 L-Lysine-tRNA (Lys) + 3 L-Methionyl-tRNA (Met) + 6 L-Phenylalanyl-tRNA(Phe) + 14 L-Prolyl-tRNA(Pro) + 15 L-Seryl-tRNA(Ser) + 10 L-Threonyl-tRNA(Thr) + 2 L-Tryptophanyl-tRNA(Trp) + 9 L-Valyl-tRNA(Val) + 14 L-Aspartyl-tRNA(Asp) + 14 L-Glutamyl-tRNA(Glu) → 898 H+ + 898 Phosphate + 449 ADP + 449 GDP + 8 tRNA(Tyr) + 8 tRNA(Ala) + 13 tRNA(Arg) + 10 tRNA(Asn) + 2 tRNA(Cys) + 10 tRNA(Gln) + 15 tRNA(Gly) + 4 tRNA(His) + 22 tRNA(Ile) + 27 tRNA(Leu) + 18 tRNA(Lys) + 3 tRNA(Met) + 6 tRNA(Phe) + 14 tRNA(Pro) + 15 tRNA(Ser) + 10 tRNA(Thr) + 2 tRNA(Trp) + 9 tRNA(Val) + 14 tRNA(Asp) + 14 tRNA (Glu) + PAS_chr2-1_0111_peptide  (cytoplasm)

15458. r_PAS_chr2-1_0115_peptide_translation
   2178 H2O + 1089 ATP + 1089 GTP + 23 L-Tyrosyl-tRNA(Tyr) + 35 L-Alanyl-tRNA(Ala) + 37 L-Arginyl-tRNA(Arg) + 19 L-Asparaginyl-tRNA(Asn) + 7 L-Cysteinyl-tRNA(Cys) + 15 L-Glutaminyl-tRNA(Gln) + 35 Glycyl-tRNA(Gly) + 13 L-Histidyl-tRNA(His) + 26 L-Isoleucyl-tRNA(Ile) + 55 L-Leucyl-tRNA(Leu) + 33 L-Lysine-tRNA (Lys) + 8 L-Methionyl-tRNA (Met) + 32 L-Phenylalanyl-tRNA(Phe) + 39 L-Prolyl-tRNA(Pro) + 32 L-Seryl-tRNA(Ser) + 29 L-Threonyl-tRNA(Thr) + 9 L-Tryptophanyl-tRNA(Trp) + 33 L-Valyl-tRNA(Val) + 35 L-Aspartyl-tRNA(Asp) + 29 L-Glutamyl-tRNA(Glu) → 2178 H+ + 2178 Phosphate + 1089 ADP + 1089 GDP + 23 tRNA(Tyr) + 35 tRNA(Ala) + 37 tRNA(Arg) + 19 tRNA(Asn) + 7 tRNA(Cys) + 15 tRNA(Gln) + 35 tRNA(Gly) + 13 tRNA(His) + 26 tRNA(Ile) + 55 tRNA(Leu) + 33 tRNA(Lys) + 8 tRNA(Met) + 32 tRNA(Phe) + 39 tRNA(Pro) + 32 tRNA(Ser) + 29 tRNA(Thr) + 9 tRNA(Trp) + 33 tRNA(Val) + 35 tRNA(Asp) + 29 tRNA (Glu) + PAS_chr2-1_0115_peptide  (cytoplasm)

15459. r_PAS_chr2-1_0120_peptide_translation
   1470 H2O + 735 ATP + 735 GTP + 13 L-Tyrosyl-tRNA(Tyr) + 23 L-Alanyl-tRNA(Ala) + 14 L-Arginyl-tRNA(Arg) + 20 L-Asparaginyl-tRNA(Asn) + 5 L-Cysteinyl-tRNA(Cys) + 10 L-Glutaminyl-tRNA(Gln) + 26 Glycyl-tRNA(Gly) + 6 L-Histidyl-tRNA(His) + 24 L-Isoleucyl-tRNA(Ile) + 36 L-Leucyl-tRNA(Leu) + 25 L-Lysine-tRNA (Lys) + 10 L-Methionyl-tRNA (Met) + 12 L-Phenylalanyl-tRNA(Phe) + 16 L-Prolyl-tRNA(Pro) + 37 L-Seryl-tRNA(Ser) + 25 L-Threonyl-tRNA(Thr) + L-Tryptophanyl-tRNA(Trp) + 27 L-Valyl-tRNA(Val) + 16 L-Aspartyl-tRNA(Asp) + 21 L-Glutamyl-tRNA(Glu) → 1470 H+ + 1470 Phosphate + 735 ADP + 735 GDP + 13 tRNA(Tyr) + 23 tRNA(Ala) + 14 tRNA(Arg) + 20 tRNA(Asn) + 5 tRNA(Cys) + 10 tRNA(Gln) + 26 tRNA(Gly) + 6 tRNA(His) + 24 tRNA(Ile) + 36 tRNA(Leu) + 25 tRNA(Lys) + 10 tRNA(Met) + 12 tRNA(Phe) + 16 tRNA(Pro) + 37 tRNA(Ser) + 25 tRNA(Thr) + tRNA(Trp) + 27 tRNA(Val) + 16 tRNA(Asp) + 21 tRNA (Glu) + PAS_chr2-1_0120_peptide  (cytoplasm)

15460. r_PAS_chr2-1_0121_peptide_translation
   850 H2O + 425 ATP + 425 GTP + 3 L-Tyrosyl-tRNA(Tyr) + 14 L-Alanyl-tRNA(Ala) + 10 L-Arginyl-tRNA(Arg) + 11 L-Asparaginyl-tRNA(Asn) + L-Cysteinyl-tRNA(Cys) + 10 L-Glutaminyl-tRNA(Gln) + 16 Glycyl-tRNA(Gly) + 6 L-Histidyl-tRNA(His) + 25 L-Isoleucyl-tRNA(Ile) + 22 L-Leucyl-tRNA(Leu) + 18 L-Lysine-tRNA (Lys) + 4 L-Methionyl-tRNA (Met) + 4 L-Phenylalanyl-tRNA(Phe) + 8 L-Prolyl-tRNA(Pro) + 14 L-Seryl-tRNA(Ser) + 4 L-Threonyl-tRNA(Thr) + 2 L-Tryptophanyl-tRNA(Trp) + 12 L-Valyl-tRNA(Val) + 8 L-Aspartyl-tRNA(Asp) + 20 L-Glutamyl-tRNA(Glu) → 850 H+ + 850 Phosphate + 425 ADP + 425 GDP + 3 tRNA(Tyr) + 14 tRNA(Ala) + 10 tRNA(Arg) + 11 tRNA(Asn) + tRNA(Cys) + 10 tRNA(Gln) + 16 tRNA(Gly) + 6 tRNA(His) + 25 tRNA(Ile) + 22 tRNA(Leu) + 18 tRNA(Lys) + 4 tRNA(Met) + 4 tRNA(Phe) + 8 tRNA(Pro) + 14 tRNA(Ser) + 4 tRNA(Thr) + 2 tRNA(Trp) + 12 tRNA(Val) + 8 tRNA(Asp) + 20 tRNA (Glu) + PAS_chr2-1_0121_peptide  (cytoplasm)

15461. r_PAS_chr2-1_0123_peptide_translation
   4086 H2O + 2043 ATP + 2043 GTP + 45 L-Tyrosyl-tRNA(Tyr) + 42 L-Alanyl-tRNA(Ala) + 47 L-Arginyl-tRNA(Arg) + 52 L-Asparaginyl-tRNA(Asn) + 17 L-Cysteinyl-tRNA(Cys) + 41 L-Glutaminyl-tRNA(Gln) + 51 Glycyl-tRNA(Gly) + 29 L-Histidyl-tRNA(His) + 68 L-Isoleucyl-tRNA(Ile) + 102 L-Leucyl-tRNA(Leu) + 80 L-Lysine-tRNA (Lys) + 14 L-Methionyl-tRNA (Met) + 36 L-Phenylalanyl-tRNA(Phe) + 42 L-Prolyl-tRNA(Pro) + 91 L-Seryl-tRNA(Ser) + 56 L-Threonyl-tRNA(Thr) + 18 L-Tryptophanyl-tRNA(Trp) + 64 L-Valyl-tRNA(Val) + 70 L-Aspartyl-tRNA(Asp) + 56 L-Glutamyl-tRNA(Glu) → 4086 H+ + 4086 Phosphate + 2043 ADP + 2043 GDP + 45 tRNA(Tyr) + 42 tRNA(Ala) + 47 tRNA(Arg) + 52 tRNA(Asn) + 17 tRNA(Cys) + 41 tRNA(Gln) + 51 tRNA(Gly) + 29 tRNA(His) + 68 tRNA(Ile) + 102 tRNA(Leu) + 80 tRNA(Lys) + 14 tRNA(Met) + 36 tRNA(Phe) + 42 tRNA(Pro) + 91 tRNA(Ser) + 56 tRNA(Thr) + 18 tRNA(Trp) + 64 tRNA(Val) + 70 tRNA(Asp) + 56 tRNA (Glu) + PAS_chr2-1_0123_peptide  (cytoplasm)

15462. r_PAS_chr2-1_0125_peptide_translation
   4914 H2O + 2457 ATP + 2457 GTP + 43 L-Tyrosyl-tRNA(Tyr) + 67 L-Alanyl-tRNA(Ala) + 86 L-Arginyl-tRNA(Arg) + 43 L-Asparaginyl-tRNA(Asn) + 17 L-Cysteinyl-tRNA(Cys) + 53 L-Glutaminyl-tRNA(Gln) + 83 Glycyl-tRNA(Gly) + 31 L-Histidyl-tRNA(His) + 89 L-Isoleucyl-tRNA(Ile) + 101 L-Leucyl-tRNA(Leu) + 71 L-Lysine-tRNA (Lys) + 45 L-Methionyl-tRNA (Met) + 46 L-Phenylalanyl-tRNA(Phe) + 55 L-Prolyl-tRNA(Pro) + 78 L-Seryl-tRNA(Ser) + 77 L-Threonyl-tRNA(Thr) + 9 L-Tryptophanyl-tRNA(Trp) + 66 L-Valyl-tRNA(Val) + 77 L-Aspartyl-tRNA(Asp) + 91 L-Glutamyl-tRNA(Glu) → 4914 H+ + 4914 Phosphate + 2457 ADP + 2457 GDP + 43 tRNA(Tyr) + 67 tRNA(Ala) + 86 tRNA(Arg) + 43 tRNA(Asn) + 17 tRNA(Cys) + 53 tRNA(Gln) + 83 tRNA(Gly) + 31 tRNA(His) + 89 tRNA(Ile) + 101 tRNA(Leu) + 71 tRNA(Lys) + 45 tRNA(Met) + 46 tRNA(Phe) + 55 tRNA(Pro) + 78 tRNA(Ser) + 77 tRNA(Thr) + 9 tRNA(Trp) + 66 tRNA(Val) + 77 tRNA(Asp) + 91 tRNA (Glu) + PAS_chr2-1_0125_peptide  (cytoplasm)

15463. r_PAS_chr2-1_0129_peptide_translation
   2350 H2O + 1175 ATP + 1175 GTP + 25 L-Tyrosyl-tRNA(Tyr) + 55 L-Alanyl-tRNA(Ala) + 23 L-Arginyl-tRNA(Arg) + 29 L-Asparaginyl-tRNA(Asn) + 9 L-Cysteinyl-tRNA(Cys) + 11 L-Glutaminyl-tRNA(Gln) + 46 Glycyl-tRNA(Gly) + 8 L-Histidyl-tRNA(His) + 51 L-Isoleucyl-tRNA(Ile) + 57 L-Leucyl-tRNA(Leu) + 24 L-Lysine-tRNA (Lys) + 17 L-Methionyl-tRNA (Met) + 41 L-Phenylalanyl-tRNA(Phe) + 25 L-Prolyl-tRNA(Pro) + 43 L-Seryl-tRNA(Ser) + 30 L-Threonyl-tRNA(Thr) + 14 L-Tryptophanyl-tRNA(Trp) + 39 L-Valyl-tRNA(Val) + 18 L-Aspartyl-tRNA(Asp) + 22 L-Glutamyl-tRNA(Glu) → 2350 H+ + 2350 Phosphate + 1175 ADP + 1175 GDP + 25 tRNA(Tyr) + 55 tRNA(Ala) + 23 tRNA(Arg) + 29 tRNA(Asn) + 9 tRNA(Cys) + 11 tRNA(Gln) + 46 tRNA(Gly) + 8 tRNA(His) + 51 tRNA(Ile) + 57 tRNA(Leu) + 24 tRNA(Lys) + 17 tRNA(Met) + 41 tRNA(Phe) + 25 tRNA(Pro) + 43 tRNA(Ser) + 30 tRNA(Thr) + 14 tRNA(Trp) + 39 tRNA(Val) + 18 tRNA(Asp) + 22 tRNA (Glu) + PAS_chr2-1_0129_peptide  (cytoplasm)